Galactose metabolism - Methanosarcina thermophila CHTI-55
KEGG pathway mthe00052
Organism: Methanosarcina thermophila CHTI-55 (Prokaryotes > Archaea > Methanobacteriota > Methanosarcina)
Genes are placed on KEGG's reference pathway by orthology. The organism may not use every step.
Class: Metabolism > Carbohydrate metabolism

[Galactose degradation, Leloir pathway, galactose => alpha-D-glucose-1P (module M00632, partly present)]
(1) D-Galactose => alpha-D-Galactose. Reaction R10619. No gene is listed for this step.
(2) alpha-D-Galactose => alpha-D-Galactose 1-phosphate. Reaction R01092. No gene is listed for this step.
(3) alpha-D-Galactose 1-phosphate + UDP-glucose <=> UDP-alpha-D-galactose + D-Glucose 1-phosphate. UDP-glucose + alpha-D-Galactose 1-phosphate <=> D-Glucose 1-phosphate + UDP-alpha-D-galactose (R00955, EC 2.7.7.12). Catalysed by UDPglucose--hexose-1-phosphate uridylyltransferase: MSTHC_0852.
(4) UDP-alpha-D-galactose <=> UDP-glucose. UDP-glucose <=> UDP-alpha-D-galactose (R00291, EC 5.1.3.2). Catalysed by UDP-glucose 4-epimerase: MSTHC_1590, MSTHC_1613.

[Further reactions]
* D-Glucose 1-phosphate <=> UDP-glucose. UTP + D-Glucose 1-phosphate <=> Diphosphate + UDP-glucose (R00289, EC 2.7.7.9). Catalysed by UTP--glucose-1-phosphate uridylyltransferase: MSTHC_1589.
* D-Glucose 1-phosphate <=> alpha-D-Glucose 6-phosphate (R00959, EC 5.4.2.2). Catalysed by phosphomannomutase / phosphoglucomutase: MSTHC_1242.
